Fatty acid biosynthesis in Francisella tularensis subsp. tularensis
Subsystem of 119856.8 (emmamglass/PATHGENN), a genome-scale metabolic model of Francisella tularensis subsp. tularensis. It holds 42 reactions and 22 genes.
The model file names no subsystems; reactions are grouped by the subsystem or pathway that their identifiers have in BiGG, VMH, KEGG or MetaCyc, so a group may be only a fragment of its pathway.
Identifiers like lpak:GDS87_19780 are KEGG genes, often of other species, which seem to stand in for this genome's matching genes.

1. (3R)-3-Hydroxypalmitoyl-[acyl-carrier-protein]:NADP+ oxidoreductase, EC 1.1.1.100, 2.3.1.85, 2.3.1.86
   R-3-hydroxypalmitoyl-acyl-carrierprotein- + NADP + 2 H+ <=> 3-oxohexadecanoyl-acp + NADPH  (cytosol)
   Genes: lpak:GDS87_19780 or fll:EI427_03530 or baco:OXB_1758 or ftn:FTN_1339 or sfq:C7J90_08200 or ftr:NE061598_06615 or abi:Aboo_0217 or spsc:E2P86_05935 or ftd:AS84_1703

2. 3-oxoacyl-[acyl-carrier-protein] synthase, EC 2.3.1.179, 2.3.1.180, 2.3.1.41
   Myristoyl-ACP + Malonyl-acyl-carrierprotein- <=> CO2 + 3-oxohexadecanoyl-acp + ACP  (cytosol)
   Genes: ftw:FTW_0514

3. 3-oxo-hexanoyl-[acyl-carrier protein] synthase, EC 2.3.1.179, 2.3.1.180, 2.3.1.41
   Butyryl-ACP + Malonyl-acyl-carrierprotein- <=> CO2 + 3-Oxohexanoyl-[acp] + ACP  (cytosol)
   Genes: ftw:FTW_0514

4. 3-Hydroxyhexanoyl-[Acyl-Carrier Protein] Reductase, EC 1.1.1.100, 2.3.1.85, 2.3.1.86
   D-3-Hydroxyhexanoyl-[acp] + NADP <=> 3-Oxohexanoyl-[acp] + NADPH  (cytosol)
   Genes: lpak:GDS87_19780 or fll:EI427_03530 or baco:OXB_1758 or ftn:FTN_1339 or sfq:C7J90_08200 or ftr:NE061598_06615 or abi:Aboo_0217 or spsc:E2P86_05935 or ftd:AS84_1703

5. 3-oxo-decanoyl-[acyl-carrier protein] synthase, EC 2.3.1.179, 2.3.1.180, 2.3.1.41
   Octanoyl-ACP + Malonyl-acyl-carrierprotein- <=> CO2 + 3-oxodecanoyl-acp + ACP  (cytosol)
   Genes: ftw:FTW_0514

6. (3R)-3-Hydroxydecanoyl-[acyl-carrier-protein]:NADP+ oxidoreductase, EC 1.1.1.100, 2.3.1.85, 2.3.1.86
   (R)-3-Hydroxydecanoyl-[acyl-carrier protein] + NADP <=> 3-oxodecanoyl-acp + NADPH + H+  (cytosol)
   Genes: lpak:GDS87_19780 or fll:EI427_03530 or baco:OXB_1758 or ftn:FTN_1339 or sfq:C7J90_08200 or ftr:NE061598_06615 or abi:Aboo_0217 or spsc:E2P86_05935 or ftd:AS84_1703

7. Beta-Ketoacyl-Acp Synthetase, EC 2.3.1.179, 2.3.1.180, 2.3.1.41
   Dodecanoyl-ACP + Malonyl-acyl-carrierprotein- <=> CO2 + 3-oxotetradecanoyl-acp + ACP  (cytosol)
   Genes: ftw:FTW_0514

8. 3-Oxo-Meristoyl-[Acyl-Carrier Protein] Reductase, EC 1.1.1.100, 2.3.1.85, 2.3.1.86
   HMA + NADP <=> 3-oxotetradecanoyl-acp + NADPH  (cytosol)
   Genes: lpak:GDS87_19780 or fll:EI427_03530 or baco:OXB_1758 or ftn:FTN_1339 or sfq:C7J90_08200 or ftr:NE061598_06615 or abi:Aboo_0217 or spsc:E2P86_05935 or ftd:AS84_1703

9. 3-oxo-octanoyl-[acyl-carrier protein] synthase, EC 2.3.1.179, 2.3.1.180, 2.3.1.41
   Hexanoyl-ACP + H+ + Malonyl-acyl-carrierprotein- <=> CO2 + 3-oxooctanoyl-acp + ACP  (cytosol)
   Genes: ftw:FTW_0514

10. (3R)-3-Hydroxyoctanoyl-[acyl-carrier-protein]:NADP+ oxidoreductase, EC 1.1.1.100, 2.3.1.85, 2.3.1.86
   (R)-3-Hydroxyoctanoyl-[acyl-carrier protein] + NADP <=> 3-oxooctanoyl-acp + NADPH + H+  (cytosol)
   Genes: lpak:GDS87_19780 or fll:EI427_03530 or baco:OXB_1758 or ftn:FTN_1339 or sfq:C7J90_08200 or ftr:NE061598_06615 or abi:Aboo_0217 or spsc:E2P86_05935 or ftd:AS84_1703

11. Acetoacetyl-[Acyl-Carrier Protein] Synthase, EC 2.3.1.179, 2.3.1.180, 2.3.1.41
   Acetyl-ACP + Malonyl-acyl-carrierprotein- <=> CO2 + Acetoacetyl-ACP + ACP  (cytosol)
   Genes: ftw:FTW_0514

12. (3R)-3-Hydroxybutanoyl-[acyl-carrier protein]:NADP+ oxidoreductase, EC 1.1.1.100, 2.3.1.85, 2.3.1.86
   (R)-3-Hydroxybutanoyl-[acyl-carrier protein] + NADP <=> Acetoacetyl-ACP + NADPH  (cytosol)
   Genes: lpak:GDS87_19780 or fll:EI427_03530 or baco:OXB_1758 or ftn:FTN_1339 or sfq:C7J90_08200 or ftr:NE061598_06615 or abi:Aboo_0217 or spsc:E2P86_05935 or ftd:AS84_1703

13. 3-oxo-dodecanoyl-[acyl-carrier protein] synthase, EC 2.3.1.179, 2.3.1.180, 2.3.1.41
   Decanoyl-ACP + Malonyl-acyl-carrierprotein- <=> CO2 + 3-oxododecanoyl-acp + ACP  (cytosol)
   Genes: ftw:FTW_0514

14. 3-Oxo-Dodecanoyl-[Acyl-Carrier Protein] Reductase, EC 1.1.1.100, 2.3.1.85, 2.3.1.86
   D-3-Hydroxydodecanoyl-[acp] + NADP <=> 3-oxododecanoyl-acp + NADPH  (cytosol)
   Genes: lpak:GDS87_19780 or fll:EI427_03530 or baco:OXB_1758 or ftn:FTN_1339 or sfq:C7J90_08200 or ftr:NE061598_06615 or abi:Aboo_0217 or spsc:E2P86_05935 or ftd:AS84_1703

15. 3-Oxoacyl-[Acyl-Carrier-Protein] Synthase Homolog, EC 2.3.1.-, 2.3.1.179, 2.3.1.41
   hexadecanoyl-acp + H+ + Malonyl-acyl-carrierprotein- <=> 3-Oxostearoyl-[acp] + CO2 + ACP  (cytosol)
   Genes: ftw:FTW_0514

16. FabD, EC 2.3.1.39, 2.3.1.85, 2.3.1.86
   H+ + Malonyl-CoA + ACP <=> CoA + Malonyl-acyl-carrierprotein-  (cytosol)
   Genes: ftu:FTT_1374

17. Fatty-Acyl-Acp Hydrolase (N-C8:0), EC 3.1.2.-, 3.1.2.14
   H2O + Octanoyl-ACP <=> octanoate + H+ + ACP  (cytosol)
   Genes: dca:Desca_0508

18. Fatty-Acyl-Acp Hydrolase (N-C10:0), EC 3.1.2.-, 3.1.2.14
   H2O + Decanoyl-ACP <=> Decanoate + H+ + ACP  (cytosol)
   Genes: dca:Desca_0508

19. 3.1.2.21-RXN, EC 3.1.2.14
   H2O + Dodecanoyl-ACP <=> ddca + H+ + ACP  (cytosol)
   Genes: dca:Desca_0508

20. ACCOACr, EC 6.4.1.2
   ATP + Acetyl-CoA + H2CO3 => Malonyl-CoA + ADP + Phosphate + H+  (cytosol)
   Genes: ftq:RO31_0402 or ftn:FTN_0564 or ftn:FTN_0563 or ftd:AS84_994

21. Acyl-Coenzyme A Ligase, EC 6.2.1.3
   Palmitate + ATP + CoA => PPi + AMP + H+ + Palmitoyl-CoA  (cytosol)
   Genes: bgm:CAL15_20670 or ftd:AS84_1069 or ftd:AS84_1239

22. Fatty-Acid Synthase, EC 2.3.1.85, 2.3.1.86, 4.2.1.58
   (R)-3-Hydroxyoctanoyl-[acyl-carrier protein] <=> (2E)-Octenoyl-[acp] + H2O  (cytosol)
   Genes: deo:CAY53_11710 or ftu:FTT_1570c

23. Enoyl-[Acyl-Carrier-Protein] Reductase (Nadph) (N-C8:0), EC 1.3.1.10, 1.3.1.39, 2.3.1.85
   NADPH + H+ + (2E)-Octenoyl-[acp] <=> NADP + Octanoyl-ACP  (cytosol)
   Genes: ftn:FTN_1228

24. Trans Oct-2-Enoyl-[Acp] Reductase, EC 1.3.1.9, 2.3.1.86
   NAD + Octanoyl-ACP <=> NADH + H+ + (2E)-Octenoyl-[acp]  (cytosol)
   Genes: ftn:FTN_1228

25. Fatty-Acid Synthase, EC 2.3.1.85, 2.3.1.86, 4.2.1.58
   D-3-Hydroxyhexanoyl-[acp] <=> (2E)-Hexenoyl-[acp] + H2O  (cytosol)
   Genes: deo:CAY53_11710 or ftu:FTT_1570c

26. Enoyl-[Acyl-Carrier-Protein] Reductase (Nadph) (N-C6:0), EC 1.3.1.10, 1.3.1.39, 2.3.1.85
   NADPH + H+ + (2E)-Hexenoyl-[acp] <=> NADP + Hexanoyl-ACP  (cytosol)
   Genes: ftn:FTN_1228

27. Trans Hex-2-Enoyl-[Acp]-Reductase, EC 1.3.1.9, 2.3.1.86
   NAD + Hexanoyl-ACP <=> NADH + H+ + (2E)-Hexenoyl-[acp]  (cytosol)
   Genes: ftn:FTN_1228

28. Fatty-Acid Synthase, EC 2.3.1.85, 2.3.1.86, 4.2.1.58
   (R)-3-Hydroxydecanoyl-[acyl-carrier protein] <=> (2E)-Decenoyl-[acp] + H2O + H+  (cytosol)
   Genes: deo:CAY53_11710 or ftu:FTT_1570c

29. 2enoyl-acp reductase (c10:0), EC 1.3.1.9, 2.3.1.86
   NAD + Decanoyl-ACP <=> NADH + 2 H+ + (2E)-Decenoyl-[acp]  (cytosol)
   Genes: ftn:FTN_1228

30. Enoyl-[Acyl-Carrier-Protein] Reductase (Nadph) (N-C10:0), EC 1.3.1.10, 2.3.1.85
   NADPH + 2 H+ + (2E)-Decenoyl-[acp] <=> NADP + Decanoyl-ACP  (cytosol)
   Genes: ftn:FTN_1228

31. Crotonoyl-[Acyl-Carrier-Protein] Hydratase, EC 4.2.1.58
   (R)-3-Hydroxybutanoyl-[acyl-carrier protein] <=> But-2-enoyl-[acyl-carrier protein] + H2O  (cytosol)
   Genes: deo:CAY53_11710 or ftu:FTT_1570c

32. 2enoyl-acp reductase (c4:0), EC 1.3.1.9, 2.3.1.86
   NAD + Butyryl-ACP <=> NADH + 2 H+ + But-2-enoyl-[acyl-carrier protein]  (cytosol)
   Genes: ftn:FTN_1228

33. Enoyl-[Acyl-Carrier-Protein] Reductase (Nadph) (N-C4:0), EC 1.3.1.10
   NADPH + 2 H+ + But-2-enoyl-[acyl-carrier protein] <=> NADP + Butyryl-ACP  (cytosol)
   Genes: ftn:FTN_1228

34. Fatty-Acid Synthase, EC 2.3.1.85, 2.3.1.86, 4.2.1.58
   D-3-Hydroxydodecanoyl-[acp] <=> (2E)-Dodecenoyl-[acp] + H2O  (cytosol)
   Genes: deo:CAY53_11710 or ftu:FTT_1570c

35. Trans Dodec-2-Enoyl-[Acp] Reductase, EC 1.3.1.9, 2.3.1.86
   NAD + Dodecanoyl-ACP <=> NADH + 2 H+ + (2E)-Dodecenoyl-[acp]  (cytosol)
   Genes: ftn:FTN_1228

36. Enoyl-[Acyl-Carrier-Protein] Reductase (Nadph) (N-C12:0), EC 1.3.1.10, 1.3.1.39, 2.3.1.85
   NADPH + 2 H+ + (2E)-Dodecenoyl-[acp] <=> NADP + Dodecanoyl-ACP  (cytosol)
   Genes: ftn:FTN_1228

37. Fatty-Acid Synthase, EC 2.3.1.85, 2.3.1.86, 4.2.1.59
   HMA <=> (2E)-Tetradecenoyl-[acp] + H2O  (cytosol)
   Genes: deo:CAY53_11710 or ftu:FTT_1570c

38. C-acyltransferase(decarboxylating, oxoacyl- and enoyl-reducing), EC 1.3.1.9, 2.3.1.86
   NAD + Myristoyl-ACP <=> NADH + 2 H+ + (2E)-Tetradecenoyl-[acp]  (cytosol)
   Genes: ftn:FTN_1228

39. C-acyltransferase(decarboxylating, oxoacyl- and enoyl-reducing and, EC 1.3.1.10, 2.3.1.85
   NADP + Myristoyl-ACP <=> NADPH + 2 H+ + (2E)-Tetradecenoyl-[acp]  (cytosol)
   Genes: ftn:FTN_1228

40. Fatty-Acid Synthase, EC 2.3.1.85, 2.3.1.86, 4.2.1.61
   2 H+ + R-3-hydroxypalmitoyl-acyl-carrierprotein- <=> (2E)-Hexadecenoyl-[acp] + H2O  (cytosol)
   Genes: deo:CAY53_11710 or ftu:FTT_1570c

41. Hexadecanoyl-[Acyl-Carrier Protein:Malonyl-Coa, EC 1.3.1.10, 2.3.1.85
   NADPH + H+ + (2E)-Hexadecenoyl-[acp] <=> NADP + hexadecanoyl-acp  (cytosol)
   Genes: ftn:FTN_1228

42. 2enoyl-acp reductase (c16:0), EC 1.3.1.9, 2.3.1.86
   NAD + hexadecanoyl-acp <=> NADH + H+ + (2E)-Hexadecenoyl-[acp]  (cytosol)
   Genes: ftn:FTN_1228